Cardiolipin Biosynthesis CL(a-13:0/a-17:0/a-17:0/a-15:0)[rac] (SMP0366208)

Organism: Homo sapiens
Category: Metabolite Pathway / Metabolic

Description
Cardiolipin (CL) is an important component of the inner mitochondrial membrane where it constitutes about 20% of the total lipid composition. It is essential for the optimal function of numerous enzymes that are involved in mitochondrial energy metabolism (Wikipedia). Cardiolipin biosynthesis occurs mainly in the mitochondria, but there also exists an alternative synthesis route for CDP-diacylglycerol that takes place in the endoplasmic reticulum. This second route may supplement this pathway. All membrane-localized enzymes are coloured dark green in the image. First, dihydroxyacetone phosphate (or glycerone phosphate) from glycolysis is used by the cytosolic enzyme glycerol-3-phosphate dehydrogenase [NAD(+)] to synthesize sn-glycerol 3-phosphate. Second, the mitochondrial outer membrane enzyme glycerol-3-phosphate acyltransferase esterifies an acyl-group to the sn-1 position of sn-glycerol 3-phosphate to form 1-acyl-sn-glycerol 3-phosphate (lysophosphatidic acid or LPA). Third, the enzyme 1-acyl-sn-glycerol-3-phosphate acyltransferase converts LPA into phosphatidic acid (PA or 1,2-diacyl-sn-glycerol 3-phosphate) by esterifying an acyl-group to the sn-2 position of the glycerol backbone. PA is then transferred to the inner mitochondrial membrane to continue cardiolipin synthesis. Fourth, magnesium-dependent phosphatidate cytidylyltransferase catalyzes the conversion of PA into CDP-diacylglycerol. Fifth, CDP-diacylglycerol--glycerol-3-phosphate 3-phosphatidyltransferase synthesizes phosphatidylglycerophosphate (PGP). Sixth, phosphatidylglycerophosphatase and protein-tyrosine phosphatase dephosphorylates PGP to form phosphatidylglycerol (PG). Last, cardiolipin synthase catalyzes the synthesis of cardiolipin by transferring a phosphatidyl group from a second CDP-diacylglycerol to PG. It requires a divalent metal cation cofactor.

Proteins
Glycerol-3-phosphate dehydrogenase [NAD(+)], cytoplasmic (GPD1, P21695); 1-Acyl-sn-glycerol-3-phosphate acyltransferase epsilon (AGPAT5, Q9NUQ2); Phosphatidate cytidylyltransferase 2 (CDS2, O95674); CDP-diacylglycerol--glycerol-3-phosphate 3-phosphatidyltransferase, mitochondrial (PGS1, Q32NB8); Phosphatidylglycerophosphatase and protein-tyrosine phosphatase 1 (PTPMT1, Q8WUK0); Cardiolipin synthase (CRLS1, Q9UJA2); Glycerol-3-phosphate acyltransferase

Genes in the diagram
GPAM

Metabolites
Anteisoheptadecanoyl-CoA; Anteisotridecanoyl-CoA; CDP-DG(a-13:0/a-17:0); CDP-DG(a-17:0/a-15:0); Coenzyme A; Cytidine monophosphate; Cytidine triphosphate; Dihydroxyacetone phosphate; Glycerol 3-phosphate; Hydrogen Ion; LysoPA(a-13:0/0:0); NAD; NADH; PA(a-13:0/a-17:0); PG(16:0/16:0); PGP(a-13:0/a-17:0); Phosphate; Pyrophosphate; Water

Reactions among these elements
1. Dihydroxyacetone phosphate + NADH => Glycerol 3-phosphate + NAD; catalysed by Glycerol-3-phosphate dehydrogenase [NAD(+)], cytoplasmic (GPD1)
2. Anteisotridecanoyl-CoA + Glycerol 3-phosphate => Coenzyme A + LysoPA(a-13:0/0:0); catalysed by Glycerol-3-phosphate acyltransferase (GPAM)
3. LysoPA(a-13:0/0:0) + Anteisoheptadecanoyl-CoA => PA(a-13:0/a-17:0) + Coenzyme A; catalysed by 1-Acyl-sn-glycerol-3-phosphate acyltransferase epsilon (AGPAT5)
4. Cytidine triphosphate + PA(a-13:0/a-17:0) => Pyrophosphate + CDP-DG(a-13:0/a-17:0); catalysed by Phosphatidate cytidylyltransferase 2 (CDS2)
5. CDP-DG(a-13:0/a-17:0) + Glycerol 3-phosphate => PGP(a-13:0/a-17:0) + Cytidine monophosphate; catalysed by CDP-diacylglycerol--glycerol-3-phosphate 3-phosphatidyltransferase, mitochondrial (PGS1)

References
PMID 16678169, PMID 21173190, PMID 22409430, PMID 16460752, PMID 24549054, PMID 7772607, PMID 14702039, PMID 17974005